One subsystem of 1496.5105.PATRIC.KEGGprot.bhi (csbl/cdifficile_diet_interactions), a genome-scale metabolic model of an organism or community that the file does not name: 5 reactions and 5 genes.
The model file names no subsystems; reactions are grouped by the subsystem or pathway that their identifiers have in BiGG, VMH, KEGG or MetaCyc, so a group may be only a fragment of its pathway.
Identifiers like now:GBF35_11770 are KEGG genes, often of other species, which seem to stand in for this genome's matching genes.

1. (R)-Prunasin beta-D-glucohydrolase, EC 3.2.1.118
   H2O + (R)-Prunasin ⇌ Mandelonitrile + ALPHA-D-GLUCOSE  (cytosol)
   Genes: now:GBF35_11770 or noa:BKM31_32915

2. amygdalin beta-glucosidase, EC 3.2.1.117
   (R)-Prunasin + ALPHA-D-GLUCOSE ⇌ (R)-Amygdalin + H2O  (cytosol)
   Genes: now:GBF35_11770 or noa:BKM31_32915

3. (5-Glutamyl)-peptide:amino-acid 5-glutamyltransferase, EC 2.3.2.2
   L-3-Cyanoalanine + L-Glutamate ⇌ gamma-Glutamyl-beta-cyanoalanine + H2O  (cytosol)
   Genes: cdf:CD630_15340

4. alpha-Aminopropiononitrile aminohydrolase, EC 3.5.5.1
   alpha-Aminopropiononitrile + 2 H2O + H+ ⇌ NH3 + D-Alanine  (cytosol)
   Genes: cdf:CD630_28420 or lrs:PX52LOC_04805

5. gamma-Amino-gamma-cyanobutanoate aminohydrolase, EC 3.5.5.1
   4-Amino-4-cyanobutanoic acid + 2 H2O ⇌ NH3 + D-Glutamate  (cytosol)
   Genes: cdf:CD630_28420 or lrs:PX52LOC_04805

Genes: now:GBF35_11770, noa:BKM31_32915, cdf:CD630_15340, cdf:CD630_28420, lrs:PX52LOC_04805

Subsystem: Cyanoamino acid metabolism